Aminosugar metabolism in Streptococcus pneumoniae SPN1041
Subsystem of AGORA2 Streptococcus pneumoniae SPN1041, a genome-scale metabolic model of Streptococcus pneumoniae SPN1041, version 2.01. It holds 13 reactions and 19 genes.

1. N-Acetylneuraminate lyase, EC 4.1.3.3
   N-acetylneuraminate => N-acetyl-D-mannosamine + Pyruvate  (cytosol)
   Genes: SPN1041_RS08955 or SPN1041_RS10825

2. N-Acetyl-D-Mannosamine Kinase, EC 2.7.1.60
   N-acetyl-D-mannosamine + ATP => N-acetyl-D-mannosamine 6-phosphate(2-) + ADP + H+  (cytosol)
   Genes: SPN1041_RS10830 or SPN1041_RS05530 or SPN1041_RS08960

3. N-acetylmannosamine 6-phosphate epimerase, EC 5.1.3.9
   N-acetyl-D-mannosamine 6-phosphate(2-) <=> N-acetyl-D-glucosamine 6-phosphate(2-)  (cytosol)
   Genes: SPN1041_RS10775 or SPN1041_RS10780 or SPN1041_RS02820

4. N-Acetylglucosamine-6-Phosphate Deacetylase, EC 3.5.1.25
   N-acetyl-D-glucosamine 6-phosphate(2-) + H2O => Acetate + D-Glucosamine 6-phosphate  (cytosol)
   Genes: SPN1041_RS07535

5. Glucosamine-6-Phosphate Deaminase, EC 3.5.99.6
   D-Glucosamine 6-phosphate + H2O => D-Fructose 6-phosphate + Ammonium  (cytosol)
   Genes: SPN1041_RS02450

6. Glutamine-Fructose-6-Phosphate Transaminase, EC 2.6.1.16
   D-Fructose 6-phosphate + L-glutamine => D-Glucosamine 6-phosphate + L-glutamate  (cytosol)
   Genes: 869310.3.134.peg

7. Hexosaminidase, EC 3.2.1.52
   N,N-diacetylchitobiose + H2O <=> 2 N-acetyl-D-glucosamine  (cytosol)
   Genes: SPN1041_RS07850

8. CMP Sialic Acid Synthase, EC 2.7.7.43
   N-acetylneuraminate + CTP => CMP-N-acetyl-beta-neuraminate(2-) + Diphosphate  (cytosol)
   Genes: SPN1041_RS02270

9. UDP-N-Acetylglucosamine Diphosphorylase, EC 2.7.7.23
   N-Acetyl-D-glucosamine 1-phosphate + H+ + UTP => Diphosphate + UDP-N-acetyl-alpha-D-glucosamine(2-)  (cytosol)
   Genes: 869310.3.1586_5_4.peg

10. UDP-N-acetylglucosamine 2-epimerase, EC 5.1.3.14
   UDP-N-acetyl-alpha-D-glucosamine(2-) <=> UDP-N-acetyl-D-mannosamine  (cytosol)

11. beta-1,4-N-acetylmannosaminyltransferase, EC 2.4.1.187
   UDP-N-acetyl-D-mannosamine + Undecaprenyl diphospho N-acetyl-glucosamine <=> N-Acetyl-beta-D-mannosaminyl-1,4-N-acetyl-D- glucosaminyldiphosphoundecaprenol + H+ + UDP  (cytosol)

12. UDP-N-Acetylglucosamine 4-Epimerase, EC 5.1.3.7
   UDP-N-acetyl-alpha-D-glucosamine(2-) <=> UDP-N-acetyl-D-galactosamine(2-)  (cytosol)
   Genes: SPN1041_RS05760 or SPN1041_RS09280 or SPN1041_RS08460

13. UDP-N-acetylglucosamine 1-carboxyvinyltransferase (EC 2.5.1.7)
   Phosphoenolpyruvate + UDP-N-acetyl-alpha-D-glucosamine(2-) <=> phosphate + UDP-N-acetyl-3-O-(1-carboxyvinyl)-D-glucosamine  (cytosol)
   Genes: SPN1041_RS11295 or SPN1041_RS04605

Genes: SPN1041_RS08955, SPN1041_RS10825, SPN1041_RS07535, SPN1041_RS07850, SPN1041_RS10775, SPN1041_RS10780, SPN1041_RS02820, SPN1041_RS10830, SPN1041_RS05530, SPN1041_RS08960, SPN1041_RS02270, SPN1041_RS02450, 869310.3.134.peg, SPN1041_RS05760, SPN1041_RS09280, SPN1041_RS08460, SPN1041_RS11295, SPN1041_RS04605, 869310.3.1586_5_4.peg